One subsystem of AGORA2 Escherichia coli O104 H4 str 2009EL 2071, a genome-scale metabolic model of Escherichia coli O104 H4 str 2009EL 2071, version 2.01: 6 reactions and 15 genes.

1. Retinol Dehydrogenase (All-Trans), EC 1.1.1.1, 1.1.1.105
   Nicotinamide adenine dinucleotide + All-trans-Retinol <-> proton + Nicotinamide adenine dinucleotide - reduced + All-trans-Retinal  (cytosol)
   Genes: O3O_RS14985 or O3O_RS13570 or O3O_RS25905 or O3O_RS21030 or WP_000737352.1 or O3O_RS23530 or WP_001386983.1 or O3O_RS00865 or O3O_RS29400 or WP_000061766.1

2. Retinal Dehydrogenase, EC 1.2.1.36
   Water + Nicotinamide adenine dinucleotide + All-trans-Retinal -> 2 proton + Nicotinamide adenine dinucleotide - reduced + all-trans-retinoate  (cytosol)
   Genes: O3O_RS14015 or WP_000138619.1

3. Retinol Isomerase (11-Cis), EC 5.2.1.7
   All-trans-Retinol <-> 11-cis-retinol  (cytosol)
   Genes: WP_001216325.1

4. Long-Chain-Alcohol O-Fatty-Acyltransferase, EC 2.3.1.75, 2.3.1.76, 2.3.1.135
   Palmitoyl-CoA (n-C16:0CoA) + 11-cis-retinol <-> 11-Cis-Retinyl-Palmitate + Coenzyme A  (cytosol)
   Genes: O3O_RS08270 or WP_000086722.1

5. Acyl-CoA:retinol O-acyltransferase
   Acyl coenzyme A + All-trans-Retinol <-> Retinyl Ester + Coenzyme A + proton  (cytosol)
   Genes: O3O_RS08270 or WP_000086722.1

6. retinal:NAD+ oxidoreductase
   9-cis-Retinal + Water + Nicotinamide adenine dinucleotide <-> 9-cis-retinoate + 2 proton + Nicotinamide adenine dinucleotide - reduced  (cytosol)
   Genes: O3O_RS14015 or WP_000138619.1

Subsystem: Vitamin A metabolism